lysine synthesis in an organism or community that the file does not name
Subsystem of Model Exported from COBRA Toolbox (emilpaulitz/PCM), a genome-scale metabolic model of an organism or community that the file does not name. It holds 4 reactions and 4 genes.

reaction | equation | compartment | EC | gene rule | PMID
Tetrahydrodipicolinate synthase | Pyruvate + Aspartate 4-semialdehyde + 0.020126 prot_G00548 → H2O, water + H+, proton + (2S,4S)-4-Hydroxy-2,3,4,5-tetrahydrodipicolinate | chloroplast | 4.3.3.7 | ATBur_0_2G44120 | -
DAP aminotransferase | H2O, water + Glutamate + H+, proton + 2,3,4,5-Tetrahydrodipicolinate + 0.614898 prot_G01119 → alpha-Ketoglutarate, 2-Oxoglutarate + Diaminopimelate | chloroplast | 2.6.1.83 | ATBur_0_4G40840 | -
DAP decarboxylase | H+, proton + meso-Diaminopimelate + 0.795243 prot_G00748 → CO2, carbon dioxide + Lysine | chloroplast | 4.1.1.20 | ATBur_0_3G23510 | -
DAP decarboxylase | H+, proton + meso-Diaminopimelate + 0.804402 prot_G01342 → CO2, carbon dioxide + Lysine | chloroplast | 4.1.1.20 | ATBur_0_5G20170 | -

Genes: ATBur_0_4G40840, ATBur_0_3G23510, ATBur_0_5G20170, ATBur_0_2G44120